One subsystem of Model Exported from COBRA Toolbox (gibbslab/GSMs), a genome-scale metabolic model of an organism or community that the file does not name: 16 reactions and 99 genes.
The model file names no subsystems; reactions are grouped by the subsystem or pathway that their identifiers have in BiGG, VMH, KEGG or MetaCyc, so a group may be only a fragment of its pathway.

1. 2,5-dioxopentanoate:NADP+ 5-oxidoreductase
   H2O + NADP+ + 2,5_Dioxopentanoate => 2_Oxoglutarate + H+ + NADPH  (cytosol)
   Genes: 102591315 and 102591095 and 102587253 and 102601322 and 102588058 and 102597448 and 102594797 and 102596127

2. Xylitol:NADP+ oxidoreductase
   NADP+ + Xylitol <=> H+ + NADPH + D_Xylose  (cytosol)
   Genes: 102596820 and 107058339

3. D-Xylose ketol-isomerase
   D_Xylose <=> D_Xylulose  (cytosol)
   Genes: 102582159

4. ATP:D-xylulose 5-phosphotransferase
   ATP + D_Xylulose => ADP + D_Xylulose 5_phosphate  (cytosol)
   Genes: 102597340 and 102596800

5. Xylitol:NAD+ 2-oxidoreductase (D-xylulose-forming)
   NAD+ + Xylitol <=> NADH + H+ + D_Xylulose  (cytosol)
   Genes: 102595131 and 102602218

6. ATP:D-ribulose 5-phosphotransferase
   ATP + D_Ribulose <=> ADP + D_Ribulose 5_phosphate  (cytosol)

7. L-Arabitol:NAD+ 1-oxidoreductase
   NAD+ + L_Arabitol <=> NADH + H+ + L_Arabinose  (cytosol)
   Genes: 102596820 and 107058339

8. L-Arabitol:NADP+ 1-oxidoreductase
   NADP+ + L_Arabitol <=> H+ + NADPH + L_Arabinose  (cytosol)
   Genes: 102596820 and 107058339

9. Poly(1,4-alpha-D-galacturonate) glycanohydrolase
   H2O <=> Digalacturonate  (cytosol)
   Genes: 102598444 and 102582315 and 102585640 and 102585301 and 102591025 and 102598783 and 102582654 and 107059396 and 102596904 and 102597224 and 102582988 and 102591686 and 102592358 and 102604993

10. rxn05122
   H2O + Digalacturonate <=> 2 D_Galacturonate  (cytosol)
   Genes: 102588500 and 102600709 and 107057734 and 102590850 and 102581953 and 102588756 and 102578221 and 102603501 and 107063101 and 107059089 and 107060882

11. Pectin pectylhydrolase
   H2O + Methyl-esterified-homogalacturonan => Methanol + Pectate  (cytosol)
   Genes: 102583978 and 102604662 and 102598330 and 102597806 and 102587467 and 102605006 and 102586456 and 102586789 and 102591941 and 102594536 and 102594858 and 102585483 and 102598671 and 102586602 and 102586939 and 102584217 and 102598909 and 102599557 and 102590504 and 102590854 and 102592413 and 102588169 and 102594758 and 102577480 and 102603846 and 102604086 and 102591905 and 102578401 and 102600515 and 102577669 and 102598327 and 102592077 and 102591741 and 102596439 and 102599982 and 102588428 and 102594280 and 102582069 and 102600147 and 102606045 and 102593166 and 102584513 and 102586493 and 102586825 and 107058412 and 107060911 and 107057672 and 107057781 and 102587167 and 107061018

12. Poly(1,4-alpha-D-galacturonate) galacturonohydrolase
   H2O + Pectate => D_Galacturonate  (cytosol)
   Genes: (102598444 and 102582315 and 102585640 and 102585301 and 102591025 and 102598783 and 102582654 and 107059396 and 102596904 and 102597224 and 102582988 and 102591686 and 102592358 and 102604993) or (102588500 and 102600709 and 107057734 and 102590850 and 102581953 and 102588756 and 102578221 and 102603501 and 107063101 and 107059089 and 107060882)

13. UDPglucose:NAD+ oxidoreductase
   H2O + 2 NAD+ + UDP_glucose => 2 NADH + 2 H+ + UDP_glucuronate  (cytosol)
   Genes: 102604264 and 102598804 and 102590919 and 102579334

14. UTP:1-phospho-alpha-D-glucuronate uridylyltransferase
   Diphosphate + UDP_glucuronate <=> UTP + D_Glucuronate 1_phosphate  (cytosol)
   Genes: 102596087

15. ATP:D-glucuronate 1-phosphotransferase
   ADP + D_Glucuronate 1_phosphate => ATP + D_Glucuronate  (cytosol)
   Genes: 102583118

16. UTP:alpha-D-glucose-1-phosphate uridylyltransferase
   UTP + D_Glucose 1_phosphate <=> Diphosphate + UDP_glucose  (cytosol)
   Genes: (102586654 and 102594654 and 102577726) or 102596087

Genes: 102604264, 102598804, 102590919, 102579334, 102591315, 102591095, 102587253, 102601322, 102588058, 102597448, 102594797, 102596127, 102586654, 102594654, 102577726, 102596087, 102596820, 107058339, 102597340, 102596800, 102588500, 102600709, 107057734, 102590850, 102581953, 102588756, 102578221, 102603501, 107063101, 107059089, 107060882, 102582159, 102595131, 102602218, 102598444, 102582315, 102585640, 102585301, 102591025, 102598783, 102582654, 107059396, 102596904, 102597224, 102582988, 102591686, 102592358, 102604993, 102583118, 102583978, 102604662, 102598330, 102597806, 102587467, 102605006, 102586456, 102586789, 102591941, 102594536, 102594858, 102585483, 102598671, 102586602, 102586939, 102584217, 102598909, 102599557, 102590504, 102590854, 102592413, 102588169, 102594758, 102577480, 102603846, 102604086, 102591905, 102578401, 102600515, 102577669, 102598327, 102592077, 102591741, 102596439, 102599982, 102588428, 102594280, 102582069, 102600147, 102606045, 102593166, 102584513, 102586493, 102586825, 107058412, 107060911, 107057672, 107057781, 102587167, 107061018

Subsystem: Pentose and glucuronate interconversions